Reactions with no subsystem in an organism or community that the file does not name
Subsystem of SRR9274695.asm1 (Gibbons-Lab/2021_microbiome_course_data), a genome-scale metabolic model of an organism or community that the file does not name. It holds 45 reactions and 33 genes.

reaction | equation | compartment | EC | gene rule | PMID
Aryl alcohol dehydrogenase | NADH + Phenylacetaldehyde <=> NAD+ + Phenylethyl alcohol | cytosol | - | k141_200_64 | -
Phosphoadenylyl selenate reductase  thioredoxin | 3'-Phosphoadenylylselenate + Reduced thioredoxin => 2 H+ + Adenosine 3',5'-bisphosphate + Selenite + Oxidized thioredoxin | cytosol | - | k141_21_16 or k141_349_118 | -
Phosphomethylpyrimidine synthase | 5-amino-1-(5-phospho-D-ribosyl)imidazole + S-Adenosyl-L-methionine => 4-Amino-2-methyl-5-phosphomethylpyrimidine + Carbon monoxide + 5'-Deoxyadenosine + Formate + H+ + L-Methionine | cytosol | - | k141_351_99 | -
4-amino-5-hydroxymethyl-2-methylpyrimidine 5-phosphotransferase (ATP) | 4-Amino-2-methyl-5-phosphomethylpyrimidine + ATP => 2-Methyl-4-amino-5-hydroxymethylpyrimidine diphosphate + ADP + H+ | cytosol | - | - | -
Biomass reaction | 0.000223 10-Formyltetrahydrofolate + 0.513689 L-Alanine + 0.000223 S-Adenosyl-L-methionine + 0.295792 L-Arginine + 0.241055 L-Asparagine + 0.241055 L-Aspartate + 54.1248 ATP + 0.005205 Calcium + 0.005205 Chloride + 0.000576 CoA + 0.0001 Co2+ + 0.133508 CTP + 0.000709 Copper + 0.09158 L-Cysteine + 0.026166 DATP + 0.027017 DCTP + 0.027017 DGTP + 0.026166 DTTP + 0.000223 FAD + 0.006715 Fe2+ + 0.007808 Iron (Fe3+) + 0.26316 L-Glutamine + 0.26316 L-Glutamate + 0.612638 Glycine + 0.215096 GTP + 48.6015 H2O + 0.094738 L-Histidine + 0.290529 L-Isoleucine + 0.195193 Potassium + 0.450531 L-Leucine + 0.343161 L-Lysine + 0.153686 L-Methionine + 0.008675 Magnesium + 0.000223 5,10-Methylenetetrahydrofolate + 0.000691 Manganese + 0.0001 Menaquinol 8 + 0.001831 NAD+ + 0.000447 NADP+ + 0.185265 L-Phenylalanine + 0.221055 L-Proline + 0.000223 Pyridoxal 5'-phosphate + 0.000223 Riboflavin C17H20N4O6 + 0.215792 L-Serine + 0.004338 Sulfate + 0.000223 5,6,7,8-Tetrahydrofolate + 0.000223 Thiamine diphosphate + 0.253687 L-Threonine + 0.056843 L-Tryptophan + 0.137896 L-Tyrosine + 0.1 Undecaprenyl-diphospho-N-acetylmuramoyl-(N-acetylglucosamine)-L-ala-D-glu-meso-2,6-diaminopimeloyl-D-ala-D-ala + 0.144104 UTP + 0.423162 L-Valine + 0.000341 Zinc => 53.95 ADP + 53.95 H+ + 53.9457 Phosphate + 0.773903 Diphosphate | cytosol | - | - | -
Alcohol dehydrogenase  forward rxn  ethanol   acetaldehyde | Ethanol + Pyrroloquinoline-quinone => Acetaldehyde + Reduced pyrroloquinoline-quinone | periplasm | - | - | -
Anthranilate synthase (NH3) | Chorismate + Ammonia => Anthranilate + H2O + Pyruvate | cytosol | - | k141_111_37 and k141_111_38 | -
Pyruvate acetaldehydetransferase (decarboxylating) | 2 H+ + Pyruvate + Thiamine diphosphate => 2-(alpha-Hydroxyethyl)thiamine diphosphate + CO2 | cytosol | - | k141_171_58 and k141_334_32 | -
2-aceto-2-hydroxybutanoate synthase | 2-(alpha-Hydroxyethyl)thiamine diphosphate + 2-Oxobutanoate => (S)-2-Aceto-2-hydroxybutanoate + H+ + Thiamine diphosphate | cytosol | - | k141_171_58 and k141_334_32 | -
PDC | 2-(alpha-Hydroxyethyl)thiamine diphosphate <=> Acetaldehyde + Thiamine diphosphate | cytosol | - | - | -
Acetolactate synthase | 2-(alpha-Hydroxyethyl)thiamine diphosphate + Pyruvate => (S)-2-Acetolactate + H+ + Thiamine diphosphate | cytosol | - | k141_171_58 and k141_334_32 | -
L-alanine dehydrogenase | 2 H+ + NADH + Ammonia + Pyruvate => L-Alanine + H2O + NAD+ | cytosol | - | k141_337_1 | -
L-aspartate oxidase (deaminating; oxaloacetate) | L-Aspartate + H2O + O2 => Hydrogen peroxide + H+ + Ammonia + Oxaloacetate | cytosol | - | k141_165_51 | -
CTP synthase (NH3) | ATP + Ammonia + UTP => ADP + CTP + H+ + Phosphate | cytosol | - | k141_351_21 | -
FGFT | N2-Formyl-N1-(5-phospho-D-ribosyl)glycinamide + 2 H+ + 5,6,7,8-Tetrahydrofolate => N1-(5-Phospho-D-ribosyl)glycinamide + H2O + 5,10-Methenyltetrahydrofolate | cytosol | - | k141_101_28 or k141_351_174 | -
Flavodoxin reductase (NADPH) | Flavodoxin (oxidized) - obsolete + H+ + NADPH => Flavodoxin (reduced) - obsolete + NADP+ | cytosol | 1.19.1.1 | k141_111_52 or k141_381_14 | -
Aldose 1 epimerase | D-Galactose <=> Alpha D galactose | cytosol | - | k141_114_17 | -
Galactokinase | Alpha D galactose + ATP => ADP + Alpha-D-Galactose 1-phosphate + H+ | cytosol | - | k141_114_19 | -
Glutamine synthetase | ATP + L-Glutamate + Ammonia => ADP + L-Glutamine + Phosphate | cytosol | - | k141_111_27 or k141_326_21 | -
Glutamyl tRNA synthetase | ATP + L-Glutamate + TRNA (Glu) => AMP + L-Glutamyl-tRNA(Glu) + Diphosphate | cytosol | - | k141_247_55 | -
Histidinol dehydrogenase | L-Histidinol + NAD+ => 2 H+ + L-Histidinal + NADH | cytosol | - | k141_76_5 | -
Histidinal dehydrogenase | H2O + L-Histidinal + NAD+ => H+ + L-Histidine + NADH | cytosol | - | k141_76_5 | -
Hydroxymethylbilane synthase | H2O + 4 Porphobilinogen => 4 H+ + Hydroxymethylbilane + 4 Ammonia | cytosol | - | - | -
2C-methyl-D-erythritol 2,4 cyclodiphosphate dehydratase (FRDX) | 2-C-methyl-D-erythritol 2,4-cyclodiphosphate + 2 Reduced ferredoxin + H+ => 2 Oxidized ferredoxin + 1-hydroxy-2-methyl-2-(E)-butenyl 4-diphosphate + H2O | cytosol | - | k141_204_20 | -
NADH peroxidase | Hydrogen peroxide + H+ + NADH => 2 H2O + NAD+ | cytosol | 1.11.1.1 | k141_276_98 or (k141_298_138 and k141_298_139) | -
NADH oxidase | H+ + NADH + O2 => Hydrogen peroxide + NAD+ | cytosol | 1.6.3.1, 1.6.3.3 | k141_276_98 | -
Naphthoate synthase a | H+ + O-Succinylbenzoyl-CoA => 1,4-Dihydroxy-2-naphthoyl-CoA + H2O | cytosol | - | k141_55_16 | -
Naphthoate synthase b | 1,4-Dihydroxy-2-naphthoyl-CoA + H2O => CoA + 1,4-Dihydroxy-2-naphthoate + H+ | cytosol | - | - | -
Pyrodoxine-5-phosphate synthase a | NAD+ + O-Phospho-4-hydroxy-L-threonine => 2-Amino-3-oxo-4-phosphonooxybutyrate + H+ + NADH | cytosol | - | k141_39_42 | -
Pyrodoxine-5-phosphate synthase b | 2-Amino-3-oxo-4-phosphonooxybutyrate + H+ => 3-Amino-2-oxopropyl phosphate + CO2 | cytosol | - | - | -
Pyrodoxine-5-phosphate synthase c | 3-Amino-2-oxopropyl phosphate + 1-deoxy-D-xylulose 5-phosphate <=> 2 H2O + H+ + Pyridoxine 5'-phosphate + Phosphate | cytosol | - | k141_264_35 | -
Prenyl transferase | Farnesyl diphosphate + 4 Isopentenyl diphosphate => All-trans-Heptaprenyl diphosphate + 4 Diphosphate | cytosol | - | k141_165_114 | -
Tryptophan synthase | C'-(3-Indolyl)-glycerol 3-phosphate => Glyceraldehyde 3-phosphate + Indole | cytosol | - | k141_111_36 and k141_111_42 | -
Tryptophan synthase | Indole + L-Serine <=> H2O + L-Tryptophan | cytosol | - | k141_111_36 and k141_111_42 | -
Aromatic amino acid aminotransferase phenylalanine | Indolepyruvate + L-Phenylalanine <=> Phenylpyruvate + L-Tryptophan | cytosol | - | k141_175_15 | -
Aromatic amino acid aminotransferase phenylalanine | 4-Methyl-2-oxopentanoate + L-Phenylalanine <=> L-Leucine + Phenylpyruvate | cytosol | - | k141_175_15 | -
Aromatic amino acid aminotransferase tryptophan | 4-Methyl-2-oxopentanoate + L-Tryptophan <=> Indolepyruvate + L-Leucine | cytosol | - | k141_175_15 | -
Aromatic amino acid aminotransferase tryptophan | (S)-3-Methyl-2-oxopentanoate + L-Tryptophan <=> L-Isoleucine + Indolepyruvate | cytosol | - | k141_175_15 | -
Aromatic amino acid aminotransferase phenylalanine | (S)-3-Methyl-2-oxopentanoate + L-Phenylalanine <=> L-Isoleucine + Phenylpyruvate | cytosol | - | k141_175_15 | -
Aromatic amino acid aminotransferase tyrosine | (S)-3-Methyl-2-oxopentanoate + L-Tyrosine <=> 3-(4-Hydroxyphenyl)pyruvate + L-Isoleucine | cytosol | - | k141_175_15 | -
Aromatic amino acid aminotransferase tyrosine | 4-Methyl-2-oxopentanoate + L-Tyrosine <=> 3-(4-Hydroxyphenyl)pyruvate + L-Leucine | cytosol | - | k141_175_15 | -
Aromatic amino acid aminotransferase tyrosine | Phenylpyruvate + L-Tyrosine <=> 3-(4-Hydroxyphenyl)pyruvate + L-Phenylalanine | cytosol | - | k141_175_15 | -
Aromatic amino acid aminotransferase tyrosine | Indolepyruvate + L-Tyrosine <=> 3-(4-Hydroxyphenyl)pyruvate + L-Tryptophan | cytosol | - | k141_175_15 | -
Glycine oxidoreductase (NADH) | Glyoxylate + 2 H+ + NADH + Ammonia => Glycine + H2O + NAD+ | cytosol | - | k141_337_1 | -
Glycine oxidase | Glycine + H2O + O2 => Glyoxylate + Hydrogen peroxide + H+ + Ammonia | cytosol | - | k141_351_100 | -

Genes: k141_200_64, k141_171_58, k141_334_32, k141_21_16, k141_349_118, k141_351_99, k141_337_1, k141_111_37, k141_111_38, k141_165_51, k141_351_21, k141_101_28, k141_351_174, k141_111_52, k141_381_14, k141_114_19, k141_114_17, k141_111_27, k141_326_21, k141_247_55, k141_351_100, k141_76_5, k141_204_20, k141_276_98, k141_298_138, k141_298_139, k141_55_16, k141_39_42, k141_264_35, k141_165_114, k141_111_36, k141_111_42, k141_175_15